One subsystem of PS_utrecht_gapfilled_RCH2-TRHL (NJPBioInfoProjects/bf768_final_project_psimiae_database), a genome-scale metabolic model of an organism or community that the file does not name: 9 reactions.
The model file names no subsystems; reactions are grouped by the subsystem or pathway that their identifiers have in BiGG, VMH, KEGG or MetaCyc, so a group may be only a fragment of its pathway.

reaction | equation | compartment | EC | gene rule | PMID
(R)-Mevalonate:NAD+ oxidoreductase (CoA-acetylating) | 2 H+ + HMG-CoA + 2 NADH => Mevalonic acid + 2 NAD + CoA | cytosol | 1.1.1.88 | - | -
ATP:(R)-mevalonate 5-phosphotransferase | Mevalonic acid + ATP => H+ + 5-phosphomevalonate + ADP | cytosol | 2.7.1.36 | - | -
ATP:(R)-5-phosphomevalonate phosphotransferase | H+ + ATP + 5-phosphomevalonate => 5-diphosphomevalonate + ADP | cytosol | 2.7.4.2 | - | -
ATP:(R)-5-diphosphomevalonate carboxy-lyase (adding ATP; isopentenyl-diphosphate-forming) | 5-diphosphomevalonate + ATP => Phosphate + Isopentenyldiphosphate + ADP + CO2 | cytosol | 4.1.1.33 | - | -
Undecaprenyl diphosphate synthase | 8 Isopentenyldiphosphate + Farnesyldiphosphate => Bactoprenyl diphosphate + 8 H+ + 8 PPi | cytosol | 2.5.1.31 | - | -
Geranyl-diphosphate:isopentenyl-diphosphate geranyltrans-transferase | Geranyldiphosphate + Isopentenyldiphosphate => H+ + PPi + Farnesyldiphosphate | cytosol | 2.5.1.10 | - | -
(2E,6E)-farnesyl-diphosphate:isopentenyl-diphosphate farnesyltranstransferase (adding 4 isopentenyl units) | 4 Isopentenyldiphosphate + Farnesyldiphosphate => 4 H+ + 4 PPi + all-trans-Heptaprenyl diphosphate | cytosol | 2.5.1.30 | - | -
Dimethylallyl-diphosphate:isopentenyl-diphosphate | DMAPP + Isopentenyldiphosphate => PPi + Geranyldiphosphate + H+ | cytosol | 2.5.1.1 | - | -
Isopentenyl-diphosphate delta3-delta2-isomerase | Isopentenyldiphosphate => DMAPP | cytosol | 5.3.3.2 | - | -

Subsystem: Terpenoid backbone biosynthesis